Generated by homology with MetaCyc database (JunGeng/Microbiota-D3): starch biosynthesis
Organism: an organism or community that the file does not name
3 reactions and 4 genes.

1. ADP-glucose pyrophosphorylase;glucose 1-phosphate adenylyltransferase;glucose-1-phosphate adenylyltransferase, EC 2.7.7.27
   ATP + alpha-D-glucopyranose 1-phosphate + H+ => ADP-alpha-D-glucose + diphosphate  (system)
   Genes: WP_008116229.1 or WP_008116231.1

2. phosphoglucomutase;alpha-phosphoglucomutase, EC 5.4.2.2
   alpha-D-glucopyranose 1-phosphate <=> D-glucose-6-phosphate  (system)
   Genes: WP_022361783.1

3. phosphohexose isomerase;phosphoglucose isomerase;glucose-6-phosphate isomerase;Glucose-6-phosphate isomerase;glucose 6-phosphate isomerase, EC 5.3.1.9
   D-glucose-6-phosphate <=> beta-D-fructofuranose 6-phosphate  (system)
   Genes: WP_008120866.1

Genes: WP_008116229.1, WP_008116231.1, WP_022361783.1, WP_008120866.1